One subsystem of Skeletal Muscle ['T3(81459)'] (ACabbia/tissueModels-distance), a genome-scale metabolic model of an organism or community that the file does not name: 4 reactions and 9 genes.
The model file names no subsystems; reactions are grouped by the subsystem or pathway that their identifiers have in BiGG, VMH, KEGG or MetaCyc, so a group may be only a fragment of its pathway.

- glycolate + dioxygen -> glyoxylate + hydrogen peroxide in the peroxisome. Glycolate oxidase, peroxisome (EC 1.1.3.15), encoded by HGNC:4809 or HGNC:4810.
- H+ + 3-hydroxypyruvate -> CO2 + glycolaldehyde in the cytoplasm. hydroxypyruvate decarboxylase (EC 4.1.1.40), no gene assigned.
- glyoxylate + H2O + NAD(1-) -> 2 H+ + NADH(2-) + oxalate(2-) in the cytoplasm. glyoxylate oxidase, encoded by HGNC:19708 or HGNC:21481 or HGNC:28335 or HGNC:30866 or (HGNC:6535 and HGNC:6541) or HGNC:6535 or HGNC:6541 or HGNC:6544.
- H+ + 3-hydroxypyruvate + NADH(2-) -> glycerate + NAD(1-) in the cytoplasm. hydroxypyruvate reductase (NADH), encoded by HGNC:19708 or HGNC:21481 or HGNC:28335 or (HGNC:6535 and HGNC:6541) or HGNC:6535 or HGNC:6541 or HGNC:6544.

Subsystem: Glyoxylate and dicarboxylate metabolism